Lactobacillus plantarum strain TMW 1.1623 (Tjmoutinho/Lactobacillus): Glycolysis / Gluconeogenesis
Organism: Lactiplantibacillus plantarum
22 reactions and 43 genes.
The model file names no subsystems; reactions are grouped by the subsystem or pathway that their identifiers have in BiGG, VMH, KEGG or MetaCyc, so a group may be only a fragment of its pathway.

1. ATP:oxaloacetate carboxy-lyase (transphosphorylating;phosphoenolpyruvate-forming) (rxn00247_c), EC 4.1.1.49
   ATP + Oxaloacetate => ADP + CO2 + Phosphoenolpyruvate  (cytosol)
   Genes: 1590_._472_._peg_._2902

2. ITP:oxaloacetate carboxy-lyase (adding ITP; phosphoenolpyruvate-forming) (rxn00519_c), EC 4.1.1.32
   Oxaloacetate + ITP <=> CO2 + Phosphoenolpyruvate + IDP  (cytosol)
   Genes: 1590_._472_._peg_._1339

3. ATP:pyruvate 2-O-phosphotransferase (rxn00148_c), EC 2.7.1.40
   ATP + Pyruvate <=> ADP + Phosphoenolpyruvate + H+  (cytosol)
   Genes: 1590_._472_._peg_._1597

4. 2-phospho-D-glycerate hydro-lyase (phosphoenolpyruvate-forming) (rxn00459_c), EC 4.2.1.11
   2-Phospho-D-glycerate <=> H2O + Phosphoenolpyruvate  (cytosol)
   Genes: 1590_._472_._peg_._1199 or 1590_._472_._peg_._1618 or 1590_._472_._peg_._625

5. Salicin 6-phosphate glucohydrolase (rxn03482_c), EC 3.2.1.86
   H2O + Salicin-6P => beta-D-Glucose 6-phosphate + Saligenin  (cytosol)
   Genes: (1590_._472_._peg_._1167 or 1590_._472_._peg_._2340 or 1590_._472_._peg_._2341 or 1590_._472_._peg_._2547 or 1590_._472_._peg_._2656 or 1590_._472_._peg_._2984 or 1590_._472_._peg_._2997 or 1590_._472_._peg_._2998 or 1590_._472_._peg_._374) or (1590_._472_._peg_._1167 or 1590_._472_._peg_._2340 or 1590_._472_._peg_._2341 or 1590_._472_._peg_._2547 or 1590_._472_._peg_._2656 or 1590_._472_._peg_._2984 or 1590_._472_._peg_._2997 or 1590_._472_._peg_._2998 or 1590_._472_._peg_._374)

6. beta-D-Glucose 6-phosphate ketol-isomerase (rxn02380_c), EC 5.3.1.9
   beta-D-Glucose 6-phosphate <=> D-fructose-6-phosphate  (cytosol)
   Genes: 1590_._472_._peg_._2114

7. ATP:beta-D-glucose 6-phosphotransferase (rxn01169_c), EC 2.7.1.1, 2.7.1.2
   ATP + beta-D-Glucose <=> ADP + H+ + beta-D-Glucose 6-phosphate  (cytosol)
   Genes: 1590_._472_._peg_._1300

8. alpha-D-Glucose 6-phosphate ketol-isomerase (rxn01977_c), EC 5.1.3.15, 5.3.1.9
   D-glucose-6-phosphate <=> beta-D-Glucose 6-phosphate  (cytosol)
   Genes: 1590_._472_._peg_._2114

9. D-Glyceraldehyde-3-phosphate:NAD+ oxidoreductase(phosphorylating) (rxn00781_c), EC 1.2.1.12, 1.2.1.59
   NAD + Phosphate + Glyceraldehyde3-phosphate <=> NADH + H+ + 1,3-Bisphospho-D-glycerate  (cytosol)
   Genes: 1590_._472_._peg_._622

10. ATP:3-phospho-D-glycerate 1-phosphotransferase (rxn01100_c), EC 2.7.2.3
   ATP + 3-Phosphoglycerate <=> ADP + 1,3-Bisphospho-D-glycerate  (cytosol)
   Genes: 1590_._472_._peg_._623

11. GTP:oxaloacetate carboxy-lyase (adding GTP;phosphoenolpyruvate-forming) (rxn00305_c), EC 4.1.1.32
   Oxaloacetate + GTP => CO2 + GDP + Phosphoenolpyruvate  (cytosol)
   Genes: 1590_._472_._peg_._1339

12. (S)-Lactate:NAD+ oxidoreductase (rxn00499_c), EC 1.1.1.27
   NAD + L-Lactate <=> NADH + Pyruvate + H+  (cytosol)
   Genes: (1590_._472_._peg_._1993 or 1590_._472_._peg_._301 or 1590_._472_._peg_._3270 or 1590_._472_._peg_._449 or 1590_._472_._peg_._899 or 1590_._472_._peg_._994) or (1590_._472_._peg_._1993 or 1590_._472_._peg_._301 or 1590_._472_._peg_._3270 or 1590_._472_._peg_._449 or 1590_._472_._peg_._899 or 1590_._472_._peg_._994)

13. pyruvate:thiamin diphosphate acetaldehydetransferase (decarboxylating) (rxn00011_c), EC 1.2.4.1, 2.2.1.6, 4.1.1.1
   Pyruvate + TPP + H+ => CO2 + 2-Hydroxyethyl-ThPP  (cytosol)
   Genes: 1590_._472_._peg_._821 or (1590_._472_._peg_._1818 and 1590_._472_._peg_._1819)

14. 2-(alpha-Hydroxyethyl)thiamine diphosphate:lipoamide (rxn02342_c), EC 1.2.4.1
   Lipoamide + 2-Hydroxyethyl-ThPP <=> TPP + S-Acetyldihydrolipoamide  (cytosol)
   Genes: 1590_._472_._peg_._1818 and 1590_._472_._peg_._1819

15. acetyl-CoA:enzyme N6-(dihydrolipoyl)lysine S-acetyltransferase (rxn01871_c), EC 2.3.1.12
   Acetyl-CoA + Dihydrolipoamide <=> CoA + S-Acetyldihydrolipoamide  (cytosol)
   Genes: 1590_._472_._peg_._1817

16. D-glyceraldehyde-3-phosphate aldose-ketose-isomerase (rxn00747_c), EC 5.3.1.1
   Glyceraldehyde3-phosphate <=> Glycerone-phosphate  (cytosol)
   Genes: 1590_._472_._peg_._624

17. Arbutin 6-phosphate glucohydrolase (rxn03481_c), EC 3.2.1.86
   H2O + Arbutin-6P => Quinol + beta-D-Glucose 6-phosphate  (cytosol)
   Genes: (1590_._472_._peg_._1167 or 1590_._472_._peg_._2340 or 1590_._472_._peg_._2341 or 1590_._472_._peg_._2547 or 1590_._472_._peg_._2656 or 1590_._472_._peg_._2984 or 1590_._472_._peg_._2997 or 1590_._472_._peg_._2998 or 1590_._472_._peg_._374) or (1590_._472_._peg_._1167 or 1590_._472_._peg_._2340 or 1590_._472_._peg_._2341 or 1590_._472_._peg_._2547 or 1590_._472_._peg_._2656 or 1590_._472_._peg_._2984 or 1590_._472_._peg_._2997 or 1590_._472_._peg_._2998 or 1590_._472_._peg_._374)

18. 2-Phospho-D-glycerate 2,3-phosphomutase (rxn01106_c), EC 5.4.2.1, 5.4.2.11, 5.4.2.12
   2-Phospho-D-glycerate <=> 3-Phosphoglycerate  (cytosol)
   Genes: 1590_._472_._peg_._2689 or 1590_._472_._peg_._499

19. Ethanol:NAD+ oxidoreductase (rxn00543_c), EC 1.1.1.1, 1.1.1.71
   NAD + Ethanol <=> NADH + H+ + Acetaldehyde  (cytosol)
   Genes: (1590_._472_._peg_._1383 or 1590_._472_._peg_._2423 or 1590_._472_._peg_._2583 or 1590_._472_._peg_._277 or 1590_._472_._peg_._3056) or (1590_._472_._peg_._1383 or 1590_._472_._peg_._2423 or 1590_._472_._peg_._2583 or 1590_._472_._peg_._277 or 1590_._472_._peg_._3056)

20. Acetaldehyde:NAD+ oxidoreductase (rxn00506_c), EC 1.2.1.3, 1.2.1.5
   H2O + NAD + Acetaldehyde => NADH + Acetate + 2 H+  (cytosol)
   Genes: 1590_._472_._peg_._40

21. alpha-D-Glucose 1-phosphate 1,6-phosphomutase (rxn00704_c), EC 5.4.2.2, 5.4.2.5
   Glucose-1-phosphate <=> D-glucose-6-phosphate  (cytosol)
   Genes: 1590_._472_._peg_._601 or (1590_._472_._peg_._27 or 1590_._472_._peg_._54)

22. D-glucose 1-epimerase (rxn01171_c), EC 5.1.3.3
   D-Glucose <=> beta-D-Glucose  (cytosol)
   Genes: 1590_._472_._peg_._2961 or 1590_._472_._peg_._657